One subsystem of 1283.980 (emmamglass/PATHGENN), a genome-scale metabolic model of Staphylococcus haemolyticus: 11 reactions and 11 genes.
The model file names no subsystems; reactions are grouped by the subsystem or pathway that their identifiers have in BiGG, VMH, KEGG or MetaCyc, so a group may be only a fragment of its pathway.
Gene identifiers with a prefix, such as sha:SH0450, appear to be sequence matches in KEGG and can belong to other species.

- Glycerone-phosphate + Glyceraldehyde3-phosphate <-> D-fructose-1,6-bisphosphate in the cytosol. Fructose-Bisphosphate Aldolase, Putative (EC 4.1.2.13), encoded by sha:SH0450 or sha:SH0910.
- ATP + D-fructose-6-phosphate <-> D-fructose-1,6-bisphosphate + ADP + H+ in the cytosol. Phosphofructokinase (EC 2.7.1.11), encoded by shh:ShL2_01111.
- H2O + D-fructose-1,6-bisphosphate <-> Phosphate + D-fructose-6-phosphate in the cytosol. Fructose-1,6-Bisphosphatase, Putative / D-Fructose-1,6-Bisphosphate 1-Phosphohydrolase, Putative / Fbpase, Putative (EC 3.1.3.11), encoded by sha:SH0559.
- D-arabino-6-Phospho-hex-3-ulose <-> D-fructose-6-phosphate in the cytosol. D-Arabino-Hex-3-Ulose-6-Phosphate Isomerase (EC 5.3.1.27), encoded by shom:EGX58_03325.
- 7,8-didemethyl-8-hydroxy-5-deazariboflavin + lactyl-(2)-diphospho-(5')-guanosine -> 10-[(2S,3S,4R)-5-{[(1S)-1-carboxylatoethyl phosphonato]oxy}-2,3,4-trihydroxypentyl]-8-hydroxy- 2,4-dioxo-2H,3H,4H,10H-pyrimido[4,5-b]quinolin-3-ide + H+ + GMP in the cytosol. (2S)-Lactyl-2-Diphospho-5'-Guanosine:7,8-Didemethyl-8-Hydroxy-5-Deazariboflavin Lactylphosphotransferase (EC 2.7.8.28), encoded by gah:GAH_01892.
- L-Glutamate + GTP + 10-[(2S,3S,4R)-5-{[(1S)-1-carboxylatoethyl phosphonato]oxy}-2,3,4-trihydroxypentyl]-8-hydroxy- 2,4-dioxo-2H,3H,4H,10H-pyrimido[4,5-b]quinolin-3-ide -> Coenzyme F420-1 + Phosphate + GDP + H+ in the cytosol. L-glutamate:coenzyme F420-0 ligase (GDP-forming) (EC 6.3.2.31), encoded by nbr:O3I_035155.
- Coenzyme F420-1 + L-Glutamate + GTP -> Coenzyme F420 + Phosphate + GDP + H+ in the cytosol. L-glutamate:coenzyme F420-1 ligase (GDP-forming) (EC 6.3.2.34), encoded by nbr:O3I_035155.
- Reduced coenzyme F420 + 5,10-Methylenetetrahydromethanopterin <-> 5-Methyl-H4MPT + H+ + Coenzyme F420 in the cytosol. 5,10-Methylenetetrahydromethanopterin:coenzyme-F420 oxidoreductase (EC 1.5.98.2, 1.5.99.11), encoded by nev:NTE_01814.
- H4MPT + L-Serine <-> 5,10-Methylenetetrahydromethanopterin + H2O + Glycine in the cytosol. 5,10-methylenetetrahydromethanopterin:glycine hydroxymethyltransferase (EC 2.1.2.-, 2.1.2.1), encoded by sha:SH0922.
- Methanamine + L-Glutamate <-> N-Methyl-L-glutamate + NH3 in the cytosol. Methylamine:L-glutamate N-methyltransferase (EC 2.1.1.21), encoded by gah:GAH_01669.
- S-Formylglutathione + H2O <-> GSH + Formate + H+ in the cytosol. S-FORMYLGLUTATHIONE-HYDROLASE-RXN (EC 3.1.2.12), encoded by bcq:BCQ_PI179.

Genes: shh:ShL2_01111, sha:SH0450, sha:SH0910, gah:GAH_01892, shom:EGX58_03325, nbr:O3I_035155, sha:SH0922, sha:SH0559, gah:GAH_01669, nev:NTE_01814, bcq:BCQ_PI179

Subsystem: Methane metabolism